A KEGG organism pathway
Organism: Pectobacterium brasiliense (Prokaryotes > Bacteria > Enterobacteria > Pectobacterium) (part 1 of 2)
Projected from a reference pathway through KEGG orthologs, so not all of it need apply to this organism.

[Reaction sequence 1]
1. L-Glutamate => L-Glutamyl-tRNA(Glu). tRNA(Glu) + L-Glutamate + ATP <=> L-Glutamyl-tRNA(Glu) + Diphosphate + AMP (R05578, EC 6.1.1.17). Catalysed by glutamyl-tRNA synthetase: B5S52_06180.
2. L-Glutamyl-tRNA(Glu) => (S)-4-Amino-5-oxopentanoate. L-Glutamyl-tRNA(Glu) + NADPH + H+ <=> (S)-4-Amino-5-oxopentanoate + tRNA(Glu) + NADP+ (R04109, EC 1.2.1.70). Catalysed by glutamyl-tRNA reductase: B5S52_11160.
3. (S)-4-Amino-5-oxopentanoate => 5-Aminolevulinate. 5-Aminolevulinate <=> (S)-4-Amino-5-oxopentanoate (R02272, EC 5.4.3.8). Catalysed by glutamate-1-semialdehyde 2,1-aminomutase: B5S52_06070.
4. 5-Aminolevulinate => Porphobilinogen. 2 5-Aminolevulinate <=> Porphobilinogen + 2 H2O (R00036, EC 4.2.1.24). Catalysed by porphobilinogen synthase: B5S52_20900.
5. Porphobilinogen => Hydroxymethylbilane. 4 Porphobilinogen + H2O <=> Hydroxymethylbilane + 4 Ammonia (R00084, EC 2.5.1.61). Catalysed by hydroxymethylbilane synthase: B5S52_01285.
6. Hydroxymethylbilane => Uroporphyrinogen III. Hydroxymethylbilane <=> Uroporphyrinogen III + H2O (R03165, EC 4.2.1.75). Catalysed by uroporphyrinogen-III synthase: B5S52_01280.
7. Uroporphyrinogen III => Coproporphyrinogen III. Uroporphyrinogen III <=> Coproporphyrinogen III + 4 CO2 (R03197, EC 4.1.1.37). Catalysed by uroporphyrinogen decarboxylase: B5S52_20685.
8. Coproporphyrinogen III => Protoporphyrinogen IX. Coproporphyrinogen III + Oxygen <=> Protoporphyrinogen IX + 2 CO2 + 2 H2O (R03220, EC 1.3.3.3). Catalysed by coproporphyrinogen III oxidase: B5S52_17780. Alternatively: Coproporphyrinogen III + 2 S-Adenosyl-L-methionine <=> Protoporphyrinogen IX + 2 CO2 + 2 L-Methionine + 2 5'-Deoxyadenosine (R06895, EC 1.3.98.3). Catalysed by oxygen-independent coproporphyrinogen III oxidase: B5S52_21875.
9. Protoporphyrinogen IX => Protoporphyrin. Protoporphyrinogen IX + 3 Quinone <=> Protoporphyrin + 3 Hydroquinone (R09489, EC 1.3.5.3). Catalysed by menaquinone-dependent protoporphyrinogen oxidase: B5S52_20855.
10. Protoporphyrin => Heme. Protoporphyrin + Fe2+ <=> Heme + 2 H+ (R00310, EC 4.98.1.1). Catalysed by protoporphyrin/coproporphyrin ferrochelatase: B5S52_16105.

[Reaction sequence 2]
1. Malonyl-[acyl-carrier protein] => Malonyl-[acp] methyl ester. S-Adenosyl-L-methionine + Malonyl-[acyl-carrier protein] <=> S-Adenosyl-L-homocysteine + Malonyl-[acp] methyl ester (R09543, EC 2.1.1.197). Catalysed by malonyl-CoA O-methyltransferase: B5S52_13990.
2. Malonyl-[acp] methyl ester => 3-Ketoglutaryl-[acp] methyl ester. Malonyl-[acp] methyl ester + Malonyl-[acyl-carrier protein] <=> 3-Ketoglutaryl-[acp] methyl ester + CO2 + Acyl-carrier protein (R10115, EC 2.3.1.179, 2.3.1.41). Catalysed by 3-oxoacyl-[acyl-carrier-protein] synthase I: B5S52_07455; 3-oxoacyl-[acyl-carrier-protein] synthase II: B5S52_08855.
3. 3-Ketoglutaryl-[acp] methyl ester => 3-Hydroxyglutaryl-[acp] methyl ester. 3-Ketoglutaryl-[acp] methyl ester + NADPH + H+ <=> 3-Hydroxyglutaryl-[acp] methyl ester + NADP+ (R10116, EC 1.1.1.100). Catalysed by 3-oxoacyl-[acyl-carrier protein] reductase: fabG (B5S52_08845).
4. 3-Hydroxyglutaryl-[acp] methyl ester => Enoylglutaryl-[acp] methyl ester. 3-Hydroxyglutaryl-[acp] methyl ester <=> Enoylglutaryl-[acp] methyl ester + H2O (R10117, EC 4.2.1.59). Catalysed by 3-hydroxyacyl-[acyl-carrier-protein] dehydratase: B5S52_16760.
5. Enoylglutaryl-[acp] methyl ester => Glutaryl-[acp] methyl ester. Enoylglutaryl-[acp] methyl ester + NADPH + H+ <=> Glutaryl-[acp] methyl ester + NADP+ (R10118, EC 1.3.1.10). Catalysed by enoyl-[acyl-carrier protein] reductase I: B5S52_10070.
6. Glutaryl-[acp] methyl ester => 3-Ketopimeloyl-[acp] methyl ester. Glutaryl-[acp] methyl ester + Malonyl-[acyl-carrier protein] <=> 3-Ketopimeloyl-[acp] methyl ester + CO2 + Acyl-carrier protein (R10119, EC 2.3.1.179, 2.3.1.41). Catalysed by 3-oxoacyl-[acyl-carrier-protein] synthase I: B5S52_07455; 3-oxoacyl-[acyl-carrier-protein] synthase II: B5S52_08855.
7. 3-Ketopimeloyl-[acp] methyl ester => 3-Hydroxypimeloyl-[acp] methyl ester. 3-Ketopimeloyl-[acp] methyl ester + NADPH + H+ <=> 3-Hydroxypimeloyl-[acp] methyl ester + NADP+ (R10120, EC 1.1.1.100). Catalysed by 3-oxoacyl-[acyl-carrier protein] reductase: fabG.
8. 3-Hydroxypimeloyl-[acp] methyl ester => Enoylpimeloyl-[acp] methyl ester. 3-Hydroxypimeloyl-[acp] methyl ester <=> Enoylpimeloyl-[acp] methyl ester + H2O (R10121, EC 4.2.1.59). Catalysed by 3-hydroxyacyl-[acyl-carrier-protein] dehydratase: B5S52_16760.
9. Enoylpimeloyl-[acp] methyl ester => Pimeloyl-[acyl-carrier protein] methyl ester. Enoylpimeloyl-[acp] methyl ester + NADPH + H+ <=> Pimeloyl-[acyl-carrier protein] methyl ester + NADP+ (R10122, EC 1.3.1.10). Catalysed by enoyl-[acyl-carrier protein] reductase I: B5S52_10070.
10. Pimeloyl-[acyl-carrier protein] methyl ester => Pimeloyl-[acyl-carrier protein]. Pimeloyl-[acyl-carrier protein] methyl ester + H2O <=> Pimeloyl-[acyl-carrier protein] + Methanol (R09725, EC 3.1.1.85). Catalysed by pimeloyl-[acyl-carrier protein] methyl ester esterase: B5S52_01555.

[Reaction sequence 3]
1. GTP => 2,5-Diamino-6-(5-phospho-D-ribosylamino)pyrimidin-4(3H)-one. GTP + 4 H2O <=> Formate + 2,5-Diamino-6-(5-phospho-D-ribosylamino)pyrimidin-4(3H)-one + 2 Orthophosphate (R00425, EC 3.5.4.25). Catalysed by GTP cyclohydrolase II: B5S52_09930.
2. 2,5-Diamino-6-(5-phospho-D-ribosylamino)pyrimidin-4(3H)-one => 5-Amino-6-(5'-phosphoribosylamino)uracil. 2,5-Diamino-6-(5-phospho-D-ribosylamino)pyrimidin-4(3H)-one + H2O <=> 5-Amino-6-(5'-phosphoribosylamino)uracil + Ammonia (R03459, EC 3.5.4.26). Catalysed by diaminohydroxyphosphoribosylaminopyrimidine deaminase / 5-amino-6-(5-phosphoribosylamino)uracil reductase: B5S52_16390.
3. 5-Amino-6-(5'-phosphoribosylamino)uracil => 5-Amino-6-(5'-phospho-D-ribitylamino)uracil. 5-Amino-6-(5'-phospho-D-ribitylamino)uracil + NADP+ <=> 5-Amino-6-(5'-phosphoribosylamino)uracil + NADPH + H+ (R03458, EC 1.1.1.193). Catalysed by diaminohydroxyphosphoribosylaminopyrimidine deaminase / 5-amino-6-(5-phosphoribosylamino)uracil reductase: B5S52_16390.
4. 5-Amino-6-(5'-phospho-D-ribitylamino)uracil => 5-Amino-6-(1-D-ribitylamino)uracil. 5-Amino-6-(5'-phospho-D-ribitylamino)uracil + H2O <=> 5-Amino-6-(1-D-ribitylamino)uracil + Orthophosphate (R07280, EC 3.1.3.104). Catalysed by FMN hydrolase / 5-amino-6-(5-phospho-D-ribitylamino)uracil phosphatase: B5S52_01325.
5. New starting compound: D-Ribulose 5-phosphate => L-3,4-Dihydroxybutan-2-one 4-phosphate. D-Ribulose 5-phosphate <=> L-3,4-Dihydroxybutan-2-one 4-phosphate + Formate (R07281, EC 4.1.99.12). Catalysed by 3,4-dihydroxy 2-butanone 4-phosphate synthase: B5S52_17660.
6. 5-Amino-6-(1-D-ribitylamino)uracil + L-3,4-Dihydroxybutan-2-one 4-phosphate => 6,7-Dimethyl-8-(D-ribityl)lumazine. 5-Amino-6-(1-D-ribitylamino)uracil + L-3,4-Dihydroxybutan-2-one 4-phosphate <=> 6,7-Dimethyl-8-(D-ribityl)lumazine + 2 H2O + Orthophosphate (R04457, EC 2.5.1.78). Catalysed by 6,7-dimethyl-8-ribityllumazine synthase: B5S52_16385.
7. 6,7-Dimethyl-8-(D-ribityl)lumazine => Riboflavin. 2 6,7-Dimethyl-8-(D-ribityl)lumazine <=> Riboflavin + 5-Amino-6-(1-D-ribitylamino)uracil (R00066, EC 2.5.1.9). Catalysed by riboflavin synthase: B5S52_09820.
8. Riboflavin => FMN. ATP + Riboflavin <=> ADP + FMN (R00549, EC 2.7.1.26). Catalysed by riboflavin kinase / FMN adenylyltransferase: B5S52_03205.
9. FMN => FAD. ATP + FMN <=> Diphosphate + FAD (R00161, EC 2.7.7.2). Catalysed by riboflavin kinase / FMN adenylyltransferase: B5S52_03205.

[Reaction sequence 4]
1. Chorismate <=> Isochorismate (R01717, EC 5.4.4.2). Catalysed by menaquinone-specific isochorismate synthase: B5S52_15970.
2. Isochorismate => 2-Succinyl-5-enolpyruvyl-6-hydroxy-3-cyclohexene-1-carboxylate. Isochorismate + 2-Oxoglutarate <=> 2-Succinyl-5-enolpyruvyl-6-hydroxy-3-cyclohexene-1-carboxylate + CO2 (R08165, EC 2.2.1.9). Catalysed by 2-succinyl-5-enolpyruvyl-6-hydroxy-3-cyclohexene-1-carboxylate synthase: B5S52_15965.
3. 2-Succinyl-5-enolpyruvyl-6-hydroxy-3-cyclohexene-1-carboxylate => (1R,6R)-6-Hydroxy-2-succinylcyclohexa-2,4-diene-1-carboxylate. 2-Succinyl-5-enolpyruvyl-6-hydroxy-3-cyclohexene-1-carboxylate <=> (1R,6R)-6-Hydroxy-2-succinylcyclohexa-2,4-diene-1-carboxylate + Pyruvate (R08166, EC 4.2.99.20). Catalysed by 2-succinyl-6-hydroxy-2,4-cyclohexadiene-1-carboxylate synthase: B5S52_15960.
4. (1R,6R)-6-Hydroxy-2-succinylcyclohexa-2,4-diene-1-carboxylate => 2-Succinylbenzoate. 2-Succinylbenzoate + H2O <=> (1R,6R)-6-Hydroxy-2-succinylcyclohexa-2,4-diene-1-carboxylate (R04031, EC 4.2.1.113). Catalysed by o-succinylbenzoate synthase: B5S52_10565, B5S52_15950.
5. 2-Succinylbenzoate => 2-Succinylbenzoyl-CoA. ATP + 2-Succinylbenzoate + CoA <=> AMP + Diphosphate + 2-Succinylbenzoyl-CoA (R04030, EC 6.2.1.26). Catalysed by o-succinylbenzoate---CoA ligase: B5S52_15945.
6. 2-Succinylbenzoyl-CoA => 1,4-Dihydroxy-2-naphthoyl-CoA. 2-Succinylbenzoyl-CoA <=> 1,4-Dihydroxy-2-naphthoyl-CoA + H2O (R07263, EC 4.1.3.36). Catalysed by naphthoate synthase: B5S52_15955.
7. 1,4-Dihydroxy-2-naphthoyl-CoA => 1,4-Dihydroxy-2-naphthoate. 1,4-Dihydroxy-2-naphthoyl-CoA + H2O <=> 1,4-Dihydroxy-2-naphthoate + CoA (R07262, EC 3.1.2.28). Catalysed by 1,4-dihydroxy-2-naphthoyl-CoA hydrolase: B5S52_09095.
8. 1,4-Dihydroxy-2-naphthoate + all-trans-Polyprenyl diphosphate => Demethylmenaquinol. all-trans-Polyprenyl diphosphate + 1,4-Dihydroxy-2-naphthoate <=> Demethylmenaquinol + Diphosphate + CO2 (R10757, EC 2.5.1.74). Catalysed by 1,4-dihydroxy-2-naphthoate polyprenyltransferase: B5S52_00850.
9. Demethylmenaquinol => Menaquinol. Demethylmenaquinol + S-Adenosyl-L-methionine <=> Menaquinol + S-Adenosyl-L-homocysteine (R09736, EC 2.1.1.163). Catalysed by demethylmenaquinone methyltransferase / 2-methoxy-6-polyprenyl-1,4-benzoquinol methylase: B5S52_20935.

[Reaction sequence 5]
1. Chorismate <=> 4-Hydroxybenzoate. 4-Hydroxybenzoate + Pyruvate <=> Chorismate (R01302, EC 4.1.3.40). Catalysed by chorismate lyase: B5S52_19070.
2. 4-Hydroxybenzoate + all-trans-Polyprenyl diphosphate => 4-Hydroxy-3-polyprenylbenzoate. all-trans-Polyprenyl diphosphate + 4-Hydroxybenzoate <=> 4-Hydroxy-3-polyprenylbenzoate + Diphosphate (R05000, EC 2.5.1.39). Catalysed by 4-hydroxybenzoate polyprenyltransferase: B5S52_19065.
3. 4-Hydroxy-3-polyprenylbenzoate => 2-Polyprenylphenol. 2-Polyprenylphenol + CO2 <=> 4-Hydroxy-3-polyprenylbenzoate (R04985, EC 4.1.1.98). Catalysed by 4-hydroxy-3-polyprenylbenzoate decarboxylase: B5S52_20890; flavin prenyltransferase: B5S52_07540.
4. 2-Polyprenylphenol => 2-Polyprenyl-6-hydroxyphenol. 2-Polyprenylphenol + NADPH + H+ + Oxygen <=> 2-Polyprenyl-6-hydroxyphenol + NADP+ + H2O (R08768, EC 1.14.13.240). Catalysed by 2-polyprenylphenol 6-hydroxylase: B5S52_19445.
5. 2-Polyprenyl-6-hydroxyphenol => 2-Polyprenyl-6-methoxyphenol. 2-Polyprenyl-6-hydroxyphenol + S-Adenosyl-L-methionine <=> 2-Polyprenyl-6-methoxyphenol + S-Adenosyl-L-homocysteine (R08769, EC 2.1.1.222). Catalysed by 2-polyprenyl-6-hydroxyphenyl methylase / 3-demethylubiquinone-9 3-methyltransferase: B5S52_16000.
6. 2-Polyprenyl-6-methoxyphenol => 2-Methoxy-6-all-trans-polyprenyl-1,4-benzoquinol. 2-Polyprenyl-6-methoxyphenol + Oxygen <=> 2-Methoxy-6-all-trans-polyprenyl-1,4-benzoquinol + H2O (R12658, EC 1.14.13.-). Catalysed by 2-octaprenyl-6-methoxyphenol hydroxylase: B5S52_19440.
7. 2-Methoxy-6-all-trans-polyprenyl-1,4-benzoquinol => 5-Methoxy-2-methyl-3-(all-trans-polyprenyl)benzene-1,4-diol. S-Adenosyl-L-methionine + 2-Methoxy-6-all-trans-polyprenyl-1,4-benzoquinol <=> S-Adenosyl-L-homocysteine + 5-Methoxy-2-methyl-3-(all-trans-polyprenyl)benzene-1,4-diol (R09737, EC 2.1.1.201). Catalysed by demethylmenaquinone methyltransferase / 2-methoxy-6-polyprenyl-1,4-benzoquinol methylase: B5S52_20935.
8. 5-Methoxy-2-methyl-3-(all-trans-polyprenyl)benzene-1,4-diol => 3-Demethylubiquinol. 5-Methoxy-2-methyl-3-(all-trans-polyprenyl)benzene-1,4-diol + Reduced acceptor + Oxygen <=> 3-Demethylubiquinol + Acceptor + H2O (R12067, EC 1.14.99.60). Catalysed by 3-demethoxyubiquinol 3-hydroxylase: ubiF (B5S52_15610).
9. 3-Demethylubiquinol => Ubiquinol. S-Adenosyl-L-methionine + 3-Demethylubiquinol <=> S-Adenosyl-L-homocysteine + Ubiquinol (R12657, EC 2.1.1.64). Catalysed by 2-polyprenyl-6-hydroxyphenyl methylase / 3-demethylubiquinone-9 3-methyltransferase: B5S52_16000.

[Reaction sequence 6 (genes listed for only part of it)]
1. GTP => Formamidopyrimidine nucleoside triphosphate. GTP + H2O <=> Formamidopyrimidine nucleoside triphosphate (R00428, EC 3.5.4.16). Catalysed by GTP cyclohydrolase IA: B5S52_13355.
2. Formamidopyrimidine nucleoside triphosphate => 2,5-Diaminopyrimidine nucleoside triphosphate. Formamidopyrimidine nucleoside triphosphate + H2O <=> 2,5-Diaminopyrimidine nucleoside triphosphate + Formate (R05046, EC 3.5.4.16). Catalysed by GTP cyclohydrolase IA: B5S52_13355.
3. 2,5-Diaminopyrimidine nucleoside triphosphate <=> 2,5-Diamino-6-(5'-triphosphoryl-3',4'-trihydroxy-2'-oxopentyl)-amino-4-oxopyrimidine (R05048, EC 3.5.4.16). Catalysed by GTP cyclohydrolase IA: B5S52_13355.
4. 2,5-Diamino-6-(5'-triphosphoryl-3',4'-trihydroxy-2'-oxopentyl)-amino-4-oxopyrimidine => 7,8-Dihydroneopterin 3'-triphosphate. 7,8-Dihydroneopterin 3'-triphosphate + H2O <=> 2,5-Diamino-6-(5'-triphosphoryl-3',4'-trihydroxy-2'-oxopentyl)-amino-4-oxopyrimidine (R04639, EC 3.5.4.16). Catalysed by GTP cyclohydrolase IA: B5S52_13355.
5. 7,8-Dihydroneopterin 3'-triphosphate => Dihydroneopterin phosphate. 7,8-Dihydroneopterin 3'-triphosphate + H2O <=> Dihydroneopterin phosphate + Diphosphate (R04638, EC 3.6.1.67). Catalysed by dihydroneopterin triphosphate diphosphatase: B5S52_12585.
6. Dihydroneopterin phosphate => 7,8-Dihydroneopterin. Reaction R04621. No gene is listed for this step.
Alternative to steps 5-6: 7,8-Dihydroneopterin 3'-triphosphate => 7,8-Dihydroneopterin. 7,8-Dihydroneopterin 3'-triphosphate + 3 H2O <=> 7,8-Dihydroneopterin + 3 Orthophosphate (R04620, EC 3.1.3.1). Catalysed by alkaline phosphatase: B5S52_01575.
7. 7,8-Dihydroneopterin => 6-(Hydroxymethyl)-7,8-dihydropterin. 7,8-Dihydroneopterin <=> Glycolaldehyde + 6-(Hydroxymethyl)-7,8-dihydropterin (R03504, EC 4.1.2.25). Catalysed by 7,8-dihydroneopterin aldolase/epimerase/oxygenase: folB (B5S52_04610).
8. 6-(Hydroxymethyl)-7,8-dihydropterin => 6-Hydroxymethyl-7,8-dihydropterin diphosphate. ATP + 6-(Hydroxymethyl)-7,8-dihydropterin <=> AMP + 6-Hydroxymethyl-7,8-dihydropterin diphosphate (R03503, EC 2.7.6.3). Catalysed by 2-amino-4-hydroxy-6-hydroxymethyldihydropteridine diphosphokinase: B5S52_06000.
9. From the product of step 7: 6-(Hydroxymethyl)-7,8-dihydropterin => Dihydropteroate. 6-(Hydroxymethyl)-7,8-dihydropterin + 4-Aminobenzoate <=> Dihydropteroate + H2O (R03066, EC 2.5.1.15). Catalysed by dihydropteroate synthase: B5S52_18745.
10. From the product of step 8: 6-Hydroxymethyl-7,8-dihydropterin diphosphate => Dihydropteroate. 6-Hydroxymethyl-7,8-dihydropterin diphosphate + 4-Aminobenzoate <=> Diphosphate + Dihydropteroate (R03067, EC 2.5.1.15). Catalysed by dihydropteroate synthase: B5S52_18745.
11. Dihydropteroate => Dihydrofolate. ATP + Dihydropteroate + L-Glutamate <=> ADP + Orthophosphate + Dihydrofolate (R02237, EC 6.3.2.12, 6.3.2.17). Catalysed by dihydrofolate synthase / folylpolyglutamate synthase: B5S52_07520.
12. Dihydrofolate <=> Tetrahydrofolate. Tetrahydrofolate + NAD+ <=> Dihydrofolate + NADH + H+ (R00936, EC 1.5.1.3). Catalysed by dihydrofolate reductase: folA (B5S52_03260). Alternatively: Tetrahydrofolate + NADP+ <=> Dihydrofolate + NADPH + H+ (R00939, EC 1.5.1.3). Catalysed by dihydrofolate reductase: folA.

[Reaction sequence 7 (genes listed for only part of it)]
1. Sulfur-carrier protein => Adenylyl-[sulfur-carrier protein]. Sulfur-carrier protein + ATP <=> Adenylyl-[sulfur-carrier protein] + Diphosphate (R07459, EC 2.7.7.73). Catalysed by sulfur carrier protein ThiS adenylyltransferase: B5S52_20710.
2. Adenylyl-[sulfur-carrier protein] => Thiocarboxy-[sulfur-carrier protein]. [Enzyme]-S-sulfanylcysteine + Adenylyl-[sulfur-carrier protein] + Reduced acceptor <=> AMP + Thiocarboxy-[sulfur-carrier protein] + [Enzyme]-cysteine + Acceptor (R07461, EC 2.8.1.4). Catalysed by tRNA uracil 4-sulfurtransferase: B5S52_16350.
3. New starting compound: L-Tyrosine => Iminoglycine. L-Tyrosine + S-Adenosyl-L-methionine + Reduced acceptor <=> Iminoglycine + 4-Cresol + 5'-Deoxyadenosine + L-Methionine + Acceptor (R10246, EC 4.1.99.19). Catalysed by 2-iminoacetate synthase: B5S52_20725.
4. 1-Deoxy-D-xylulose 5-phosphate + Iminoglycine + Thiocarboxy-[sulfur-carrier protein] => 2-[(2R,5Z)-2-Carboxy-4-methylthiazol-5(2H)-ylidene]ethyl phosphate. 1-Deoxy-D-xylulose 5-phosphate + Iminoglycine + Thiocarboxy-[sulfur-carrier protein] <=> 2-[(2R,5Z)-2-Carboxy-4-methylthiazol-5(2H)-ylidene]ethyl phosphate + Sulfur-carrier protein + 2 H2O (R10247, EC 2.8.1.10). Catalysed by thiazole synthase: B5S52_20720.
5. 2-[(2R,5Z)-2-Carboxy-4-methylthiazol-5(2H)-ylidene]ethyl phosphate => 2-(2-Carboxy-4-methylthiazol-5-yl)ethyl phosphate. Reaction R09977. No gene is listed for this step.
6. New starting compound: Aminoimidazole ribotide => 4-Amino-2-methyl-5-(phosphooxymethyl)pyrimidine. Aminoimidazole ribotide + S-Adenosyl-L-methionine <=> 4-Amino-2-methyl-5-(phosphooxymethyl)pyrimidine + 5'-Deoxyadenosine + L-Methionine + Formate + CO (R03472, EC 4.1.99.17). Catalysed by phosphomethylpyrimidine synthase: B5S52_20700.
7. 4-Amino-2-methyl-5-(phosphooxymethyl)pyrimidine => 4-Amino-5-hydroxymethyl-2-methylpyrimidine diphosphate. ATP + 4-Amino-2-methyl-5-(phosphooxymethyl)pyrimidine <=> ADP + 4-Amino-5-hydroxymethyl-2-methylpyrimidine diphosphate (R04509, EC 2.7.4.7). Catalysed by hydroxymethylpyrimidine/phosphomethylpyrimidine kinase: B5S52_06735.
8. 4-Amino-5-hydroxymethyl-2-methylpyrimidine diphosphate + 2-(2-Carboxy-4-methylthiazol-5-yl)ethyl phosphate => Thiamin monophosphate. 4-Amino-5-hydroxymethyl-2-methylpyrimidine diphosphate + 2-(2-Carboxy-4-methylthiazol-5-yl)ethyl phosphate <=> Thiamin monophosphate + Diphosphate + CO2 (R10712, EC 2.5.1.3). Catalysed by thiamine-phosphate pyrophosphorylase: B5S52_20705.
9. Thiamin monophosphate => Thiamin diphosphate. ATP + Thiamin monophosphate <=> ADP + Thiamin diphosphate (R00617, EC 2.7.4.16). Catalysed by thiamine-monophosphate kinase: B5S52_16375.

[Reaction sequence 8]
1. L-Glutamyl-tRNA(Glu) => (S)-4-Amino-5-oxopentanoate. Reaction R04109 (B5S52_11160), as in step 2 of reaction sequence 1.
2. (S)-4-Amino-5-oxopentanoate => 5-Aminolevulinate. Reaction R02272 (B5S52_06070), as in step 3 of reaction sequence 1.
3. 5-Aminolevulinate => Porphobilinogen. Reaction R00036 (B5S52_20900), as in step 4 of reaction sequence 1.
4. Porphobilinogen => Hydroxymethylbilane. Reaction R00084 (B5S52_01285), as in step 5 of reaction sequence 1.
5. Hydroxymethylbilane => Uroporphyrinogen III. Reaction R03165 (B5S52_01280), as in step 6 of reaction sequence 1.
6. Uroporphyrinogen III => Precorrin 2. 2 S-Adenosyl-L-methionine + Uroporphyrinogen III <=> 2 S-Adenosyl-L-homocysteine + Precorrin 2 (R03194, EC 2.1.1.107). Catalysed by uroporphyrin-III C-methyltransferase / precorrin-2 dehydrogenase / sirohydrochlorin ferrochelatase: B5S52_01845, B5S52_04870; uroporphyrin-III C-methyltransferase: B5S52_07890; uroporphyrin-III C-methyltransferase: B5S52_01275.
7. Precorrin 2 => Sirohydrochlorin. Precorrin 2 + NAD+ <=> Sirohydrochlorin + NADH + H+ (R03947, EC 1.3.1.76). Catalysed by uroporphyrin-III C-methyltransferase / precorrin-2 dehydrogenase / sirohydrochlorin ferrochelatase: B5S52_01845, B5S52_04870.
8. Sirohydrochlorin => Siroheme. Siroheme + 2 H+ <=> Fe2+ + Sirohydrochlorin (R02864, EC 4.99.1.4). Catalysed by uroporphyrin-III C-methyltransferase / precorrin-2 dehydrogenase / sirohydrochlorin ferrochelatase: B5S52_01845, B5S52_04870.

[Reaction sequence 9]
1. Chorismate <=> 4-Hydroxybenzoate. Reaction R01302 (B5S52_19070), as in step 1 of reaction sequence 5.
2. 4-Hydroxybenzoate + all-trans-Polyprenyl diphosphate => 4-Hydroxy-3-polyprenylbenzoate. Reaction R05000 (B5S52_19065), as in step 2 of reaction sequence 5.
3. 4-Hydroxy-3-polyprenylbenzoate => 2-Polyprenylphenol. Reaction R04985 (B5S52_20890, B5S52_07540), as in step 3 of reaction sequence 5.
4. 2-Polyprenylphenol => 2-Polyprenyl-6-hydroxyphenol. 2-Polyprenylphenol + Prephenate + Acceptor <=> 2-Polyprenyl-6-hydroxyphenol + Phenylpyruvate + CO2 + Reduced acceptor (R13439, EC 1.97.1.15). Catalysed by 2-(all-trans-polyprenyl)phenol 6-hydroxylase (prephenate) UbiU: B5S52_18630; 2-(all-trans-polyprenyl)phenol 6-hydroxylase (prephenate) UbiV: B5S52_18635.
5. 2-Polyprenyl-6-hydroxyphenol => 2-Polyprenyl-6-methoxyphenol. Reaction R08769 (B5S52_16000), as in step 5 of reaction sequence 5.
6. 2-Polyprenyl-6-methoxyphenol => 2-Methoxy-6-all-trans-polyprenyl-1,4-benzoquinol. 2-Polyprenyl-6-methoxyphenol + Prephenate + Acceptor <=> 2-Methoxy-6-all-trans-polyprenyl-1,4-benzoquinol + Phenylpyruvate + CO2 + Reduced acceptor (R13440, EC 1.97.1.15). Catalysed by 2-(all-trans-polyprenyl)phenol 6-hydroxylase (prephenate) UbiU: B5S52_18630; 2-(all-trans-polyprenyl)phenol 6-hydroxylase (prephenate) UbiV: B5S52_18635.

Name of this pathway: Biosynthesis of cofactors - Pectobacterium brasiliense
KEGG pathway pbra01240
Class: Pathway map
